SRR9220580.asm1 (Gibbons-Lab/2021_microbiome_course_data): Folate biosynthesis
Organism: an organism or community that the file does not name
5 reactions and 5 genes.
The model file names no subsystems; reactions are grouped by the subsystem or pathway that their identifiers have in BiGG, VMH, KEGG or MetaCyc, so a group may be only a fragment of its pathway.

1. Dihydrofolate:NAD+ oxidoreductase (DHFOR), EC 1.5.1.3
   Folate + H+ + NADH → 7,8-Dihydrofolate + NAD+  (cytosol)
   Genes: k141_360_140 or k141_456_83

2. Dihydroneopterin aldolase (DHNPA_1)
   Dihydroneopterin → 2 Amino 4 hydroxy 6 hydroxymethyl 7 8 dihydropteridine + Glycolaldehyde  (cytosol)
   Genes: k141_21_171 or k141_360_51

3. Dihydropteroate synthase (DHPS)
   2 Amino 4 hydroxy 6 hydroxymethyl 7 8 dihydropteridine + 4-Aminobenzoate → Dihydropteroate + H2O  (cytosol)
   Genes: k141_21_287

4. 5,6,7,8-Tetrahydrofolate:NAD+ oxidoreductase (THFOR1), EC 1.5.1.3
   Folate + 2 H+ + 2 NADH → 2 NAD+ + 5,6,7,8-Tetrahydrofolate  (cytosol)
   Genes: k141_360_140 or k141_456_83

5. 5,6,7,8-Tetrahydrofolate:NADP+ oxidoreductase (THFOR2), EC 1.5.1.3
   Folate + 2 H+ + 2 NADPH → 2 NADP+ + 5,6,7,8-Tetrahydrofolate  (cytosol)
   Genes: k141_360_140 or k141_456_83

Genes: k141_360_140, k141_456_83, k141_21_171, k141_360_51, k141_21_287